# Fructose and mannose metabolism - Streptomyces sp. CdTB01
KEGG pathway scx00051
Organism: Streptomyces sp. CdTB01 (Prokaryotes > Bacteria > Actinomycetota > Streptomyces)
Derived from the reference map by orthology, which does not show that the pathway is active here.
Class: Metabolism > Carbohydrate metabolism

GDP-Man biosynthesis, Fru-6P => GDP-Man (module M01000, complete in this genome)
Step 1: D-Fructose 6-phosphate <=> D-Mannose 6-phosphate. D-Mannose 6-phosphate <=> D-Fructose 6-phosphate (R00772, EC 5.3.1.8). Catalysed by mannose-6-phosphate isomerase: AS200_27320.
Step 2: D-Mannose 6-phosphate <=> D-Mannose 1-phosphate (R01818, EC 5.4.2.8). Catalysed by phosphomannomutase: AS200_19165, manB (AS200_27310); mannose-1-phosphate guanylyltransferase / phosphomannomutase: AS200_36770.
Step 3: D-Mannose 1-phosphate => GDP-mannose. GTP + D-Mannose 1-phosphate <=> Diphosphate + GDP-mannose (R00885, EC 2.7.7.13). Catalysed by mannose-1-phosphate guanylyltransferase: AS200_27255; mannose-1-phosphate guanylyltransferase / phosphomannomutase: AS200_36770.

Further reactions
  D-Fructose => D-Fructose 6-phosphate. ATP + D-Fructose <=> ADP + D-Fructose 6-phosphate (R00760, EC 2.7.1.4). Catalysed by fructokinase: AS200_33315.
  D-Fructose 6-phosphate => D-Fructose 1,6-bisphosphate. ATP + D-Fructose 6-phosphate <=> ADP + D-Fructose 1,6-bisphosphate (R00756, EC 2.7.1.11). Catalysed by ATP-dependent phosphofructokinase / diphosphate-dependent phosphofructokinase: AS200_16360, AS200_32295, AS200_37640, AS200_41315.
  D-Fructose 1,6-bisphosphate => D-Fructose 6-phosphate. D-Fructose 1,6-bisphosphate + H2O <=> D-Fructose 6-phosphate + Orthophosphate (R00762, EC 3.1.3.11). Catalysed by fructose-1,6-bisphosphatase II: AS200_18565.
  D-Fructose 6-phosphate <=> D-Fructose 1,6-bisphosphate. Diphosphate + D-Fructose 6-phosphate <=> Orthophosphate + D-Fructose 1,6-bisphosphate (R00764, EC 2.7.1.90). Catalysed by ATP-dependent phosphofructokinase / diphosphate-dependent phosphofructokinase: AS200_16360, AS200_32295, AS200_37640, AS200_41315.
  D-Fructose 1,6-bisphosphate <=> D-Glyceraldehyde 3-phosphate. D-Fructose 1,6-bisphosphate <=> Glycerone phosphate + D-Glyceraldehyde 3-phosphate (R01068, EC 4.1.2.13). Catalysed by fructose-bisphosphate aldolase, class II: AS200_22510, AS200_39130; fructose-bisphosphate aldolase, class I: AS200_41310.
  D-Glyceraldehyde 3-phosphate <=> Glycerone phosphate (R01015, EC 5.3.1.1). Catalysed by triosephosphate isomerase (TIM): AS200_33370.
  D-Fructose 1-phosphate <=> Glycerone phosphate + D-Glyceraldehyde (R02568, EC 4.1.2.13). Catalysed by fructose-bisphosphate aldolase, class II: AS200_22510, AS200_39130; fructose-bisphosphate aldolase, class I: AS200_41310.
  D-Fructose 1-phosphate => D-Fructose 1,6-bisphosphate. ATP + D-Fructose 1-phosphate <=> ADP + D-Fructose 1,6-bisphosphate (R13203, EC 2.7.1.56). Catalysed by 1-phosphofructokinase: AS200_26335.
  D-Fructose => D-Fructose 1-phosphate. Protein N(pi)-phospho-L-histidine + D-Fructose <=> Protein histidine + D-Fructose 1-phosphate (R03232, EC 2.7.1.202). Catalysed by fructose PTS system EIIBC or EIIC component: AS200_26340.
  1,4-beta-D-Mannan => D-Mannose. 1,4-beta-D-Mannan + (n-1) H2O <=> n D-Mannose (R01332, EC 3.2.1.78). Catalysed by mannan endo-1,4-beta-mannosidase: AS200_38935.
  L-Rhamnose <=> L-Rhamnulose (R02437, EC 5.3.1.14). Catalysed by L-rhamnose isomerase / sugar isomerase: AS200_06745, AS200_06770.
  L-Rhamnulose => L-Rhamnulose 1-phosphate. ATP + L-Rhamnulose <=> ADP + L-Rhamnulose 1-phosphate (R03014, EC 2.7.1.5). Catalysed by rhamnulokinase: AS200_06780.
  alpha-D-Glucose <=> D-Fructose (R00878, EC 5.3.1.5). Catalysed by xylose isomerase: AS200_37845.
  D-Sorbitol => alpha-D-Glucose. D-Sorbitol + Oxygen <=> alpha-D-Glucose + Hydrogen peroxide (R11620, EC 1.1.3.41). Catalysed by alditol oxidase: AS200_11600.
  L-Fuculose 1-phosphate => (S)-Lactaldehyde + Glycerone phosphate. L-Fuculose 1-phosphate <=> Glycerone phosphate + (S)-Lactaldehyde (R02262, EC 4.1.2.17). Catalysed by L-fuculose-phosphate aldolase: AS200_34030, AS200_38125.
  D-Allose 6-phosphate <=> D-Allulose 6-phosphate (R09030, EC 5.3.1.6). Catalysed by ribose 5-phosphate isomerase B: AS200_29310, AS200_39155.
  L-Fucose => L-Fucono-1,5-lactone. L-Fucose + NAD+ <=> L-Fucono-1,5-lactone + NADH + H+ (R08926, EC 1.1.1.122). Catalysed by D-threo-aldose 1-dehydrogenase: AS200_02040, AS200_07870.
  L-Fucono-1,5-lactone => L-Fuconate. L-Fucono-1,5-lactone + H2O <=> L-Fuconate (R10689, EC 3.1.1.120). Catalysed by L-fucono-1,5-lactonase: AS200_02070, AS200_07860.
  L-Fuconate => 2-Dehydro-3-deoxy-L-fuconate. L-Fuconate <=> 2-Dehydro-3-deoxy-L-fuconate + H2O (R03688, EC 4.2.1.68). Catalysed by L-fuconate dehydratase: AS200_02075, AS200_07880.
  alpha-L-Fucopyranose <=> beta-L-Fucopyranose (R10764, EC 5.1.3.29). Catalysed by L-fucose mutarotase: AS200_02065.
  D-Mannitol 1-phosphate <=> Mannitol. D-Mannitol 1-phosphate + H2O <=> Mannitol + Orthophosphate (R02167, EC 3.1.3.22). Catalysed by mannitol-1-/sugar-/sorbitol-6-phosphatase: AS200_30865, AS200_35815.

Modules complete in this genome
  GDP-Man biosynthesis, Fru-6P => GDP-Man (M01000)
